Polyketide sugar unit biosynthesis - Enterococcus faecalis 7L76
KEGG pathway ene00523
Organism: Enterococcus faecalis 7L76 (Prokaryotes > Bacteria > Bacilli > Enterococcus)
The steps and any description are KEGG's general ones. This genome's genes are matched to them by orthology.
Class: Metabolism > Metabolism of terpenoids and polyketides

## dTDP-L-Rha biosynthesis, Glc-1P => dTDP-L-Rha (module M00793, partly present)
1. D-Glucose 1-phosphate => dTDP-glucose. dTTP + D-Glucose 1-phosphate <=> Diphosphate + dTDP-glucose (R02328, EC 2.7.7.24). Catalysed by glucose-1-phosphate thymidylyltransferase: ENT_14790.
2. dTDP-glucose => dTDP-4-oxo-6-deoxy-D-glucose. dTDP-glucose <=> dTDP-4-oxo-6-deoxy-D-glucose + H2O (R06513, EC 4.2.1.46). Catalysed by dTDP-glucose 4,6-dehydratase: ENT_14770.
3. dTDP-4-oxo-6-deoxy-D-glucose => dTDP-4-dehydro-beta-L-rhamnose. Reaction R06514. No gene is listed for this step.
4. dTDP-4-dehydro-beta-L-rhamnose => dTDP-L-rhamnose. dTDP-L-rhamnose + NADP+ <=> dTDP-4-dehydro-beta-L-rhamnose + NADPH + H+ (R02777, EC 1.1.1.133). Catalysed by dTDP-4-dehydrorhamnose reductase: ENT_14760.
